Purine metabolism in an organism or community that the file does not name
Subsystem of Model Exported from COBRA Toolbox (emilpaulitz/PCM), a genome-scale metabolic model of an organism or community that the file does not name. It holds 32 reactions and 25 genes.

reaction | equation | compartment | EC | gene rule | PMID
R04559: 1-(5'-phosphoribosyl)-5-amino-4-(N-succinocarboxamide)-imidazole AMP-lyase | (2S)-2-[5-amino-1-(5-O-phosphonato-beta-D-ribosyl)imidazole-4-carboxamido]succinate => Fumarate + 5-amino-1-(5-phospho-D-ribosyl)imidazole-4-carboxamide | chloroplast | 4.3.2.2 | ATBla_1_1G41400 or ATBla_1_4G25630 | -
R06974: formate:N1-(5-phospho-beta-D-ribosyl)glycinamide ligase (ADP-forming) | Adenosine 5-triphosphate + Formate + 5-phosphoribosylglycineamide => Adenosine 5-diphosphate + Orthophosphate + H+, proton + 5-phosphoribosyl-formylglycinamide | chloroplast | 6.3.1.21 | - | -
R00127: ATP:AMP phosphotransferase | Adenosine 5-triphosphate + Adenosine 5-monophosphate <=> 2 Adenosine 5-diphosphate | chloroplast | 2.7.4.3 | ATBla_1_5G35610 | -
R00722: ATP:IDP phosphotransferase | Adenosine 5-triphosphate + H+, proton + IDP <=> Adenosine 5-diphosphate + ITP | chloroplast | 2.7.4.6 | ATBla_1_5G61990 | -
R00332: ATP:GMP phosphotransferase | Adenosine 5-triphosphate + GMP <=> Adenosine 5-diphosphate + Guanosine diphosphate + 2 H+, proton | chloroplast | 2.7.4.8 | At3g06200 | -
R02017: 2'-deoxyadenosine 5'-diphosphate:oxidized-thioredoxin 2'-oxidoreductase | Adenosine 5-diphosphate + Thioredoxin => H2O, water + dADP + Thioredoxin disulfide | chloroplast | 1.17.4.1 | - | -
R01072: 5-phosphoribosylamine:diphosphate phospho-alpha-D-ribosyltransferase (glutamate-amidating) | Diphosphate, Pyrophosphate + Glutamate + 5-phospho-beta-D-ribosylaminium <=> H2O, water + Glutamine + 5-Phosphoribosyl 1-pyrophosphate | chloroplast | 2.4.2.14 | ATBla_1_2G16860 or ATBla_1_4G41720 or ATBla_1_4G45740 | -
R01127: IMP 1,2-hydrolase (decyclizing) | H2O, water + Inosine 5-Monophosphate <=> 5-Formamidoimidazole-4-carboxamide ribotide | chloroplast | 3.5.4.10 | ATBla_1_2G34300 | -
R00087: ATP pyrophosphohydrolase | H2O, water + Adenosine 5-triphosphate => Diphosphate, Pyrophosphate + Adenosine 5-monophosphate + H+, proton | chloroplast | 3.1.4.1, 3.6.1.8, 3.6.1.9 | - | -
R00190: AMP:diphosphate phospho-D-ribosyltransferase | Diphosphate, Pyrophosphate + Adenosine 5-monophosphate <=> 5-Phosphoribosyl 1-pyrophosphate + Adenine | chloroplast | 2.4.2.7 | At1g27450 | -
R00183: adenosine 5'-monophosphate phosphohydrolase | H2O, water + Adenosine 5-monophosphate => Orthophosphate + Adenosine | chloroplast | 3.1.3.5 | - | -
R00185: ATP:adenosine 5'-phosphotransferase | Adenosine 5-triphosphate + Adenosine => Adenosine 5-diphosphate + Adenosine 5-monophosphate + H+, proton | chloroplast | 2.7.1.20 | - | -
R00181: AMP aminohydrolase | H2O, water + Adenosine 5-monophosphate + H+, proton => Ammonia + Inosine 5-Monophosphate | chloroplast | 3.5.4.17, 3.5.4.6 | - | -
IMPAL_h: IMP_L-Aspartate ligase | Guanosine triphosphate + Aspartate + Inosine 5-Monophosphate => Orthophosphate + Guanosine diphosphate + 2 H+, proton + adenylo-succinate | chloroplast | 6.3.4.4 | ATBla_1_3G53010 | -
R04209: 1-(5-phospho-D-ribosyl)-5-amino-4-imidazolecarboxylate carboxy-lyase | H+, proton + 5-amino-1-(5-phosphonato-D-ribosyl)imidazolium-4-carboxylate <=> CO2, carbon dioxide + 5-Aminoimidazole ribonucleotide | chloroplast | 4.1.1.21 | ATBla_1_2G36850 | -
R00509: ATP:adenylylsulfate 3'-phosphotransferase | Adenosine 5-triphosphate + 3 H+, proton + Adenosine 5-phosphosulfate => Adenosine 5-diphosphate + 3'-Phosphoadenylyl sulfate | chloroplast | 2.7.1.25 | At2g14750 or At4g39940 or At5g67520 | -
R01857: ATP:dGDP phosphotransferase | Adenosine 5-triphosphate + H+, proton + dGDP => Adenosine 5-diphosphate + dGTP | chloroplast | 2.7.4.6 | At4g11010 or At4g23900 or At5g63310 | -
R01057: D-Ribose 1,5-phosphomutase | alpha-D-Ribose 1-phosphate <=> 2 H+, proton + D-Ribose 5-phosphate | chloroplast | 5.4.2.2 | At5g51820 | -
R02019: 2'-deoxyguanosine 5'-diphosphate:oxidized-thioredoxin 2'-oxidoreductase | Guanosine diphosphate + 3 H+, proton + Thioredoxin => H2O, water + dGDP + Thioredoxin disulfide | chloroplast | 1.17.4.1 | - | -
R00335: GTP phosphohydrolase | H2O, water + Guanosine triphosphate => Orthophosphate + Guanosine diphosphate + H+, proton | chloroplast | 3.6.1.5, 3.6.5.1, 3.6.5.2, 3.6.5.3 | - | -
R00336: guanosine-3',5'-bis(diphosphate) 3'-diphosphohydrolase | H2O, water + Guanosine 3',5'-bis(diphosphate) <=> Diphosphate, Pyrophosphate + Guanosine diphosphate + H+, proton | chloroplast | 3.1.7.2 | - | -
R01130: IMP:NAD+ oxidoreductase | H2O, water + Nicotinamide adenine dinucleotide + H+, proton + Inosine 5-Monophosphate <=> Nicotinamide adenine dinucleotide - reduced + Xanthosine 5'-phosphate | chloroplast | 1.1.1.205 | - | -
R01231: xanthosine-5'-phosphate:L-glutamine amido-ligase (AMP-forming) | H2O, water + Adenosine 5-triphosphate + Glutamine + Xanthosine 5'-phosphate => Diphosphate, Pyrophosphate + Adenosine 5-monophosphate + Glutamate + 2 H+, proton + GMP | chloroplast | 6.3.5.2 | - | -
R01228: ATP:guanosine 5'-phosphotransferase | Adenosine 5-triphosphate + H+, proton + Guanosine => Adenosine 5-diphosphate + GMP | chloroplast | 2.7.1.73 | - | -
R01227: guanosine 5'-monophosphate phosphohydrolase | H2O, water + GMP => Orthophosphate + 2 H+, proton + Guanosine | chloroplast | 3.1.3.5 | - | -
R01230: xanthosine-5'-phosphate:ammonia ligase (AMP-forming) | Adenosine 5-triphosphate + Ammonia + Xanthosine 5'-phosphate => Diphosphate, Pyrophosphate + Adenosine 5-monophosphate + 2 H+, proton + GMP | chloroplast | 6.3.5.2 | - | -
R00330: ATP:GDP phosphotransferase | Adenosine 5-triphosphate + Guanosine diphosphate => Adenosine 5-diphosphate + Guanosine triphosphate | chloroplast | 2.7.4.6 | ATBla_1_5G61990 | -
R00429: ATP:GTP 3'-diphosphotransferase | Adenosine 5-triphosphate + Guanosine triphosphate => Adenosine 5-monophosphate + Guanosine 3'-diphosphate 5'-triphosphate | chloroplast | 2.7.6.5 | At1g54130 or At3g14050 or At3g17470 or At4g02260 | -
R01054: ADP-ribose ribophosphohydrolase | H2O, water + ADP-ribose => Adenosine 5-monophosphate + 4 H+, proton + D-Ribose 5-phosphate | chloroplast | 3.6.1.13, 3.6.1.21, 3.6.1.53 | At2g42070 or At4g11980 | -
R01885: rxn01375 | H2O, water + ADP-ribose => Adenosine 5-monophosphate + 2 H+, proton + alpha-D-Ribose 1-phosphate | chloroplast | 3.6.1.21 | At4g11980 | -
R01083: N6-(1,2-dicarboxyethyl)AMP AMP-lyase (fumarate-forming) | adenylo-succinate => Adenosine 5-monophosphate + Fumarate | chloroplast | 4.3.2.2 | ATBla_1_1G41400 or ATBla_1_4G25630 | -
R01137: ATP:dADP phosphotransferase | Adenosine 5-triphosphate + dADP => Adenosine 5-diphosphate + dATP | chloroplast | 2.7.4.6 | ATBla_1_5G61990 | -